1398.0 (lanl/friendlyNets): Exchange and demand reactions
Organism: Heyndrickxia coagulans
115 reactions.

Boundary reactions, extracellular space, both ways: H+; Fumarate; Succinate; L-methionine R-oxide; Pb; Glycine; L-alanylglycine; ala-L-Thr-L; PPi; Putrescine; ala-L-glu-L; Salicin; L-Proline; Na+; Cd2+; Cbl; GLUM; D-Fructose; Glycerol-3-phosphate; L-Glutamate; Ca2+; Cu2+; D-Mannitol; chromate; Cys-Gly; GLCN; NH3; L-Arginine; Ornithine; hexanesulfonate; Maltose; Glycerol; Gly-Met; Phosphate; L-Methionine; Citrate; Choline sulfate; Zn2+; Choline; ala-L-asp-L; Sucrose; ethanesulfonate; Dulcose; Gly-Phe; D-Serine; Spermidine; L-Serine; PAN; D-Methionine; L-Aspartate; N-Acetyl-D-glucosamine; Butyro-betaine; Gly-Cys; Ursin; XAN; Gly-Gln; Riboflavin; Sorbitol; D-Alanine; Molybdate; D-Mannose; Fe2+; L-Lactate; Isethionate; butanesulfonate; L-Lysine; BET; K+; L-Tryptophan; Formate; Gly-Tyr; Mn2+; Co2+; ARSENOBETAINE; L-Methionine S-oxide; Hg2+; Ala-Leu; D-Malate; gly-asp-L; D-Glucose; TRHL; HYXN; crotonobetaine; Sulfoacetate; gly-pro-L; Mg; Gly-Leu; BIOT; Vitamin B12; gly-glu-L; methanesulfonate; Ala-Gln; Uracil; L-Glutamine; met-L-ala-L; gly-asn-L; Ala-His; CELB; L-Inositol; L-Cystine; Calomide; Ala-Ala; N-Acetylmuramate; Oxalate; H2O; fe3; O2; CO2.

Boundary reactions, cytosol, leaves the system: Biomass; glycogen(n-1); S-Adenosyl-4-methylthio-2-oxobutanoate.

Boundary reactions, extracellular space, enters the system: Thiamin; Cl-; 1,2-Diacyl-sn-glycerol dioctadecanoyl.

Boundary reactions, extracellular space, leaves the system: 7-8-Diaminononanoate.